BPE_RA8 (Devlin-Moyer/macaw): L-arginine biosynthesis IV (archaebacteria)
Organism: an organism or community that the file does not name
5 reactions and 6 genes.

1. carbamoyl phosphate synthase;carbamoyl-phosphate synthetase;glutamine-dependent carbamoyl-phosphate synthase;carbamoyl-phosphate synthase (glutamine-hydrolysing);carbamoyl phosphate synthetase, EC 6.3.5.5
   2 ATP + L-glutamine + hydrogencarbonate + H2O -> 2 ADP + carbamoyl phosphate + L-glutamate + 2 H+ + phosphate  (system)
   Genes: BP1452 or BP1453

2. ornithine carbamoyltransferase;ornithine carbamoyltransferase, catabolic;L-ornithine carbamoyltransferase, EC 2.1.3.3
   carbamoyl phosphate + L-ornithine <-> L-citrulline + H+ + phosphate  (system)
   Genes: BP3538

3. argininosuccinate synthase;arginosuccinate synthetase, EC 6.3.4.5
   ATP + L-aspartate + L-citrulline -> AMP + L-arginino-succinate + diphosphate + H+  (system)
   Genes: BP3537

4. argininosuccinate lyase;argininosuccinase, EC 4.3.2.1
   L-arginino-succinate <-> L-arginine + fumarate  (system)
   Genes: BP2702

5. [LysW]-L-glutamate 5-phosphate reductase, EC 1.2.1.38
   C-terminal-gamma-(5-phospho-L-glutamyl )-L-glutamate group + NADPH + H+ -> C-terminal-gamma-(L-glutamyl 5-semialdehyde)-L-glutamyl group + NADP+ + phosphate  (system)
   Genes: BP2960

Genes: BP1452, BP1453, BP2702, BP2960, BP3538, BP3537